Carbohydrates and related molecules in Ruminococcus callidus ATCC 27760
Subsystem of EMBL GEMs Ruminococcus callidus ATCC 27760, a genome-scale metabolic model of Ruminococcus callidus ATCC 27760. It holds 5 reactions and 2 genes.
The model file names no subsystems; reactions are grouped by the subsystem or pathway that their identifiers have in BiGG, VMH, KEGG or MetaCyc, so a group may be only a fragment of its pathway.

1. Arabinose reductase (ARABRr), EC 1.1.1.2, 1.1.1.21
   L-Arabinose + H+ + Nicotinamide adenine dinucleotide phosphate - reduced ⇌ Nicotinamide adenine dinucleotide phosphate + L Arabinitol  (cytosol)
   Genes: ACPB69_RS13470 [WP_021680874_1]

2. Beta glucosidase  cellobiose (BG_CELLB), EC 3.2.1.21, 3.2.1.74
   H2O + Cellobiose → 2 D-Glucose  (extracellular space)
   Genes: ACPB69_RS05750 [WP_021682256_1]

3. Beta glucosidase  methyl alpha D glucoside (BG_MADG), EC 3.2.1.21
   H2O + Alpha Methyl D glucoside → D-Glucose + Methanol  (extracellular space)
   Genes: ACPB69_RS05750 [WP_021682256_1]

4. Beta glucosidase (BG_MBDG), EC 3.2.1.21
   H2O + Beta Methylglucoside → D-Glucose + Methanol  (extracellular space)
   Genes: ACPB69_RS05750 [WP_021682256_1]

5. Methyl cis aconitase (MCA)
   2-Methylcitrate ⇌ Methylisocitrate  (cytosol)